Porphyrin and chlorophyll metabolism in Vibrio parahaemolyticus RIMD 2210633
Subsystem of Vibrio parahaemolyticus RIMD 2210633 (ModelSEED/ProjectNotebooks), a genome-scale metabolic model of Vibrio parahaemolyticus RIMD 2210633. It holds 28 reactions and 26 genes.
The model file names no subsystems; reactions are grouped by the subsystem or pathway that their identifiers have in BiGG, VMH, KEGG or MetaCyc, so a group may be only a fragment of its pathway.

- 5-Aminolevulinate <=> L-Glutamate1-semialdehyde in the cytosol. (S)-4-Amino-5-oxopentanoate 4,5-aminomutase (EC 5.4.3.8), encoded by peg_2475.
- NADPH + H+ + L-Glutamyl-tRNA-Glu <=> NADP + L-Glutamate1-semialdehyde + tRNA-Glu in the cytosol. L-glutamate-semialdehyde: NADP+ (EC 1.2.1.70), encoded by peg_742.
- L-Glutamate + ATP + tRNA-Glu + H+ => AMP + PPi + L-Glutamyl-tRNA-Glu in the cytosol. L-Glutamate:tRNA(Glu) ligase (AMP-forming) (EC 6.1.1.17, 6.1.1.24), encoded by peg_762.
- ATP + Cobinamide <=> Adenosyl cobinamide + Triphosphate in the cytosol. ATP:cobinamide Cobeta-adenosyltransferase (EC 2.5.1.17), encoded by peg_2065 or peg_4329.
- Cob(I)yrinate diamide + ATP <=> Adenosyl cobyrinate diamide + Triphosphate in the cytosol. ATP:cob(I)yrinic acid-a,c-diamide Cobeta-adenosyltransferase (EC 2.5.1.17), encoded by peg_2065 or peg_4329.
- ATP + Cbl <=> Calomide + Triphosphate in the cytosol. cob(I)alamin adenosyltransferase (EC 2.5.1.17), encoded by peg_2065 or peg_4329.
- alpha-Ribazole + Adenosylcobinamide-GDP <=> GMP + Calomide in the cytosol. Adenosylcobalamin 5'-phosphate synthase (EC 2.7.8.26), encoded by peg_4907.
- Adenosyl cobyrinate diamide + 4 H2O + 4 ATP + 4 L-Glutamine <=> 4 Phosphate + 4 ADP + 4 L-Glutamate + Adenosylcobyric acid + 4 H+ in the cytosol. adenosylcobyric acid synthase (glutamine-hydrolysing) (EC 6.3.5.10), encoded by peg_4012.
- ATP + Adenosylcobyric acid + 1-Aminopropan-2-ol <=> Adenosyl cobinamide + Phosphate + ADP + H+ in the cytosol. adenosylcobyric acid:(R)-1-aminopropan-2-ol ligase (ADP-forming) (EC 6.3.1.10), encoded by peg_478.
- Adenosyl cobinamide + ATP <=> ADP + Adenosyl cobinamide phosphate + H+ in the cytosol. Adenosyl cobinamide kinase (EC 2.7.1.156), encoded by peg_1306.
- ATP + Adenosylcobyric acid + (R)-1-Aminopropan-2-yl phosphate <=> Phosphate + ADP + Adenosyl cobinamide phosphate + 2 H+ in the cytosol. adenosylcobyric acid:(R)-1-aminopropan-2-yl phosphate ligase (EC 6.3.1.10), encoded by peg_478.
- Adenosyl cobinamide phosphate + GTP + H+ <=> PPi + Adenosylcobinamide-GDP in the cytosol. Adenosyl cobinamide phosphate guanyltransferase (EC 2.7.7.62), encoded by peg_1306.
- Adenosyl cobinamide + GTP <=> Adenosyl cobinamide phosphate + H+ + GDP in the cytosol. rxn04413 (EC 2.7.1.156), encoded by peg_1306.
- 2 5-Aminolevulinate => Porphobilinogen + 2 H2O + H+ in the cytosol. 5-Aminolevulinate hydro-lyase(adding 5-aminolevulinate and (EC 4.2.1.24), encoded by peg_104.
- 4 Porphobilinogen + H2O => Hydroxymethylbilane + 4 NH3 in the cytosol. Porphobilinogen ammonia-lyase (polymerizing) (EC 2.5.1.61, 4.3.1.8), encoded by peg_2988.
- Hydroxymethylbilane <=> H2O + UroporphyrinogenIII in the cytosol. Hydroxymethylbilane hydro-lyase(cyclizing) (EC 4.2.1.75), encoded by peg_2989.
- 2 S-Adenosyl-L-methionine + UroporphyrinogenIII <=> 2 S-Adenosyl-homocysteine + Precorrin 2 + 2 H+ in the cytosol. S-Adenosyl-L-methionine:uroporphyrin-III C-methyltransferase (EC 2.1.1.107), encoded by peg_4144 or peg_291 or peg_4064.
- NAD + Precorrin 2 <=> Sirohydrochlorin + NADH + H+ in the cytosol. S-Adenosyl-L-methionine:uroporphyrin-III C-methyltransferase (EC 1.3.1.76), encoded by peg_1619 or peg_4144 or peg_291 or peg_4064.
- Siroheme + 2 H+ <=> Sirohydrochlorin + Fe2+ in the cytosol. S-Adenosyl-L-methionine:uroporphyrin-III C-methyltransferase (EC 4.99.1.4), encoded by peg_1619.
- 4 Fe2+ + O2 + 4 H+ <=> 2 H2O + 4 fe3 in the cytosol. Fe(II):oxygen oxidoreductase (EC 1.16.3.1), encoded by peg_3643 or peg_3534.
- Protoporphyrin + Fe2+ <=> Heme + 2 H+ in the cytosol. Protoporphyrin ferro-lyase (EC 4.99.1.1), encoded by peg_823.
- H2O + Farnesyldiphosphate + Heme <=> hemeO + PPi in the cytosol. Heme O synthase (EC 2.5.1.-), encoded by peg_3711 or peg_3624.
- UroporphyrinogenIII + 4 H+ <=> 4 CO2 + CoproporphyrinogenIII in the cytosol. Uroporphyrinogen-III carboxy-lyase (EC 4.1.1.37), encoded by peg_2916.
- 2 S-Adenosyl-L-methionine + CoproporphyrinogenIII <=> 2 CO2 + 2 5'-Deoxyadenosine + ProtoporphyrinogenIX + 2 L-Methionine in the cytosol. coproporphyrinogen-III:S-adenosyl-L-methionine (EC 1.3.98.3, 1.3.99.22), encoded by peg_115.
- O2 + CoproporphyrinogenIII + 2 H+ <=> 2 CO2 + 2 H2O + ProtoporphyrinogenIX in the cytosol. Coproporphyrinogen:oxygen oxidoreductase(decarboxylating) (EC 1.3.3.3), encoded by peg_3034.
- Dimethylbenzimidazole + Nicotinate ribonucleotide <=> alpha-Ribazole 5'-phosphate + Niacin + H+ in the cytosol. Nicotinate-nucleotide:dimethylbenzimidazole (EC 2.4.2.21), encoded by peg_1304.
- H2O + alpha-Ribazole 5'-phosphate => Phosphate + alpha-Ribazole + H+ in the cytosol. alpha-ribazole 5-phosphate phosphatase (EC 3.1.3.73), encoded by peg_1307.
- UroporphyrinogenI + 4 H+ <=> 4 CO2 + CoproporphyrinogenI in the cytosol. Uroporphyrinogen I carboxy-lyase (EC 4.1.1.37), encoded by peg_2916.